propanoyl-CoA degradation II in an organism or community that the file does not name
Subsystem of SRR22360836_bin.7 (ParkinsonLab/Chicken_microbiome), a genome-scale metabolic model of an organism or community that the file does not name. It holds 3 reactions and 1 gene.

- NAD + CoA + 3-Oxopropanoate => NADH + CO2 + Acetyl-CoA in the cytosol. 3-Oxopropanoate:NAD+ oxidoreductase (decarboxylating, CoA-acetylating) (EC 1.2.1.18), encoded by k141_30566_2893_1448.
- NADP + CoA + 3-Oxopropanoate => NADPH + CO2 + Acetyl-CoA in the cytosol. 3-Oxopropanoate:NADP+ oxidoreductase (decarboxylating, CoA-acetylating) (EC 1.2.1.18), encoded by k141_30566_2893_1448.
- NADP + CoA + 3-Oxopropanoate <=> H+ + NADPH + Malonyl-CoA in the cytosol. 3-oxopropanoate:NADP+ oxidoreductase (CoA-malonylating) (EC 1.2.1.18), encoded by k141_30566_2893_1448.